Valine, leucine, and isoleucine metabolism in Bacteroides vulgatus ERR2230086
Subsystem of AGORA2 Bacteroides vulgatus ERR2230086, a genome-scale metabolic model of Bacteroides vulgatus ERR2230086, version 2.01. It holds 23 reactions and 11 genes.

reaction | equation | compartment | EC | gene rule | PMID
23DHMPO: (R)-2,3-Dihydroxy-3-methylpentanoate:NADP+ oxidoreductase | (R)-2,3-Dihydroxy-3-methylpentanoate + NADP+ ⇌ (R)-3-Hydroxy-3-methyl-2-oxopentanoate + H+ + NADPH | cytosol | 1.1.1.86 | ERR2230086.contigs.RAST.CDS.2817 | -
2AHBUTI: (S)-2-Aceto-2-hydroxybutanoate isomerase | (S)-2-Aceto-2-hydroxybutanoate ⇌ (R)-3-Hydroxy-3-methyl-2-oxopentanoate | cytosol | 1.1.1.86, 5.4.99.3 | ERR2230086.contigs.RAST.CDS.2817 | -
DHAD1: dihydroxy-acid dehydratase (2,3-dihydroxy-3-methylbutanoate) | (R)-2,3-Dihydroxy-3-methylbutanoate → 3-methyl-2-oxobutanoate + H2O | cytosol | 4.2.1.9 | ERR2230086.contigs.RAST.CDS.2813 | -
3MOBS: 3-methyl-2-oxobutanoate synthase | 3-Carboxy-3-hydroxy-4-methylpentanoate + CoA + H+ ⇌ 3-methyl-2-oxobutanoate + Acetyl-CoA + H2O | cytosol | 2.3.3.13, 4.1.3.12 | ERR2230086.contigs.RAST.CDS.199 | -
VALTA: Valine Transaminase | 2-Oxoglutarate + L-valine ⇌ 3-methyl-2-oxobutanoate + L-glutamate | cytosol | 2.6.1.42, 2.6.1.6 | ERR2230086.contigs.RAST.CDS.3165 | -
ILETA: Isoleucine Transaminase | 2-Oxoglutarate + L-isoleucine ⇌ 3-methyl-2-oxopentanoate + L-glutamate | cytosol | 2.6.1.42 | ERR2230086.contigs.RAST.CDS.3165 | -
OIVD3: 2-oxoisovalerate dehydrogenase (acylating; 3-methyl-2-oxopentanoate) | 3-methyl-2-oxopentanoate + CoA + NAD+ → 2-methylbutanoyl-CoA(4-) + CO2 + NADH | cytosol | 1.2.1.25 | - | -
LEUTA: Leucine Transaminase | 2-Oxoglutarate + L-leucine ⇌ 4-methyl-2-oxopentanoate + L-glutamate | cytosol | 2.6.1.42, 2.6.1.6, 2.6.1.67 | ERR2230086.contigs.RAST.CDS.3165 | -
OIVD1r: 2-oxoisovalerate dehydrogenase (acylating; 4-methyl-2-oxopentaoate) | 4-methyl-2-oxopentanoate + CoA + NAD+ ⇌ CO2 + Isovaleryl-CoA + NADH | cytosol | 1.2.1.25 | - | -
DHAD2: Dihydroxy-acid dehydratase (2,3-dihydroxy-3-methylpentanoate) | (R)-2,3-Dihydroxy-3-methylpentanoate → 3-methyl-2-oxopentanoate + H2O | cytosol | 4.2.1.9 | ERR2230086.contigs.RAST.CDS.2813 | -
IPMDr: 3-isopropylmalate dehydrogenase (EC 1.1.1.85) | 3-Carboxy-2-hydroxy-4-methylpentanoate + NAD+ ⇌ 3-Carboxy-4-methyl-2-oxopentanoate + H+ + NADH | cytosol | 1.1.1.85 | ERR2230086.contigs.RAST.CDS.203 | -
OMCDC: 2-Oxo-4-methyl-3-carboxypentanoate decarboxylation | 3-Carboxy-4-methyl-2-oxopentanoate + H+ → 4-methyl-2-oxopentanoate + CO2 | cytosol | 1.1.1.85 | - | -
IPPMIa: 3-isopropylmalate dehydratase | 3-Carboxy-2-hydroxy-4-methylpentanoate ⇌ 2-Isopropylmaleate + H2O | cytosol | 4.2.1.33 | ERR2230086.contigs.RAST.CDS.201 or ERR2230086.contigs.RAST.CDS.200 or (ERR2230086.contigs.RAST.CDS.201 and ERR2230086.contigs.RAST.CDS.200) | -
IPPMIb: 2-isopropylmalate hydratase | 2-Isopropylmaleate + H2O ⇌ 3-Carboxy-3-hydroxy-4-methylpentanoate | cytosol | 4.2.1.33 | ERR2230086.contigs.RAST.CDS.201 or ERR2230086.contigs.RAST.CDS.200 or (ERR2230086.contigs.RAST.CDS.200 and ERR2230086.contigs.RAST.CDS.201) | -
KARA1: ketol-acid reductoisomerase (2,3-dihydroxy-3-methylbutanoate) | (R)-2,3-Dihydroxy-3-methylbutanoate + NADP+ ⇌ (S)-2-Acetolactate + H+ + NADPH | cytosol | 1.1.1.86 | ERR2230086.contigs.RAST.CDS.2817 | -
ACLS_b: 2-Acetolactate pyruvate-lyase (carboxylating) | (S)-2-Acetolactate + Thiamine diphosphate ⇌ Hydroxy ethyl Thiamin diphosphate + Pyruvate | cytosol | 2.2.1.6 | ERR2230086.contigs.RAST.CDS.2814 and ERR2230086.contigs.RAST.CDS.2815 | -
ACHBPL: (S)-2-Aceto-2-hydroxybutanoate pyruvate-lyase (carboxylating) | 2-Oxobutanoate + Hydroxy ethyl Thiamin diphosphate ⇌ (S)-2-Aceto-2-hydroxybutanoate + Thiamine diphosphate | cytosol | 2.2.1.6 | ERR2230086.contigs.RAST.CDS.2814 and ERR2230086.contigs.RAST.CDS.2815 | -
ACLS_a: pyruvatethiamin diphosphate acetaldehydetransferase | H+ + Pyruvate + Thiamine diphosphate → CO2 + Hydroxy ethyl Thiamin diphosphate | cytosol | 2.2.1.6 | ERR2230086.contigs.RAST.CDS.2814 and ERR2230086.contigs.RAST.CDS.2815 | -
ALACI: (S)-2-Acetolactate isomerase | (S)-2-Acetolactate ⇌ 2-Oxo-3-hydroxyisovalerate | cytosol | 5.4.99.3, 1.1.1.86 | ERR2230086.contigs.RAST.CDS.2817 | -
KARA3: ketol-acid reductoisomerase (2,3-dihydroxy-3-methylbutanoate) | (R)-2,3-Dihydroxy-3-methylbutanoate + NADP+ ⇌ 2-Oxo-3-hydroxyisovalerate + H+ + NADPH | cytosol | 1.1.1.86 | ERR2230086.contigs.RAST.CDS.2817 | -
LEUO: Leucine oxidation by gut bacteria | 2 H2O + 3 L-leucine → CO2 + 2 Isocaproate + Isovalerate, 3-Methylbutanoate + 3 Ammonium | cytosol | - | - | -
MMCD: Methylmalonyl Coenzyme A Decarboxylase | H+ + (S)-methylmalonyl-CoA(5-) → CO2 + Propanoyl-CoA | cytosol | 4.1.1.9 | ERR2230086.contigs.RAST.CDS.1886 or ERR2230086.contigs.RAST.CDS.1889 | -
VALO: Valine oxidation by gut bacteria | 4 H2O + 5 L-valine → CO2 + H+ + 6 Isobutyrate, 2-Methylpropanoate + 5 Ammonium | cytosol | - | - | -